One subsystem of Lactobacillus amylovorus CAG:719 (Tjmoutinho/Lactobacillus), a genome-scale metabolic model of Lactobacillus amylovorus CAG:719: 9 reactions and 7 genes.
The model file names no subsystems; reactions are grouped by the subsystem or pathway that their identifiers have in BiGG, VMH, KEGG or MetaCyc, so a group may be only a fragment of its pathway.

reaction | equation | compartment | EC | gene rule | PMID
L-glutamate 5-semialdehyde dehydratase (spontaneous) | L-Glutamate5-semialdehyde => H2O + H+ + 1-Pyrroline-5-carboxylate | cytosol | - | - | -
gamma-glutamyl-gamma aminobutyric acid dehydrogenase | H2O + NADP + gamma-glutamyl-gamma-butyraldehyde => NADPH + 2 H+ + gamma-Glutamyl-GABA | cytosol | 1.2.1.- | 1263084_._3_._peg_._1681 | -
L-Arginine iminohydrolase | H2O + L-Arginine => NH3 + Citrulline | cytosol | 3.5.3.6 | 1263084_._3_._peg_._633 or 1263084_._3_._peg_._633 | -
4-aminobutanal:NAD+ 1-oxidoreductase | H2O + NAD + 4-Aminobutanal => NADH + 2 H+ + GABA | cytosol | 1.2.1.-, 1.2.1.19, 1.2.1.3 | 1263084_._3_._peg_._1681 | -
L-Arginine:4-aminobutanoate amidinotransferase | L-Arginine + GABA <=> Ornithine + 4-Guanidinobutanoate | cytosol | 2.1.4.1 | 1263084_._3_._peg_._527 | -
L-ornithine carboxy-lyase (putrescine-forming) | Ornithine + H+ => CO2 + Putrescine | cytosol | 4.1.1.17 | 1263084_._3_._peg_._293 or (1263084_._3_._peg_._1674 or 1263084_._3_._peg_._1675) | -
Carbamoyl-phosphate:L-ornithine carbamoyltransferase | Ornithine + Carbamoylphosphate => Phosphate + H+ + Citrulline | cytosol | 2.1.3.3 | 1263084_._3_._peg_._634 | -
rxn05126 | H2O + NAD + gamma-glutamyl-gamma-butyraldehyde => NADH + 2 H+ + gamma-Glutamyl-GABA | cytosol | 1.2.1.- | 1263084_._3_._peg_._1681 | -
N2-succinyl-L-arginine iminohydrolase (decarboxylating) | 2 H2O + 2 H+ + N2-Succinyl-L-arginine => CO2 + 2 NH3 + N2-Succinyl-L-ornithine | cytosol | 2.6.1.69, 3.5.3.23 | 1263084_._3_._peg_._633 | -

Genes: 1263084_._3_._peg_._293, 1263084_._3_._peg_._1674, 1263084_._3_._peg_._1675, 1263084_._3_._peg_._1681, 1263084_._3_._peg_._633, 1263084_._3_._peg_._527, 1263084_._3_._peg_._634

Subsystem: Arginine and proline metabolism